De Novo Triacylglycerol Biosynthesis TG(14:0/14:0/22:5(4Z,7Z,10Z,13Z,16Z)) (SMP0072676, PW073692)

Organism: Bos taurus
Category: Metabolic

Reactions
1. NADH + Dihydroxyacetone phosphate + Hydrogen Ion => NAD + Glycerol 3-phosphate; enzyme: Glycerol-3-phosphate dehydrogenase [NAD(+)], cytoplasmic (GPD1)
2. Tetradecanoyl-CoA + Glycerol 3-phosphate => Coenzyme A + LPA(14:0/0:0); enzyme: Dihydroxyacetone phosphate acyltransferase (GNPAT)
3. Transport: LPA(14:0/0:0) [Mitochondrial Outer Membrane] => LPA(14:0/0:0) [Endoplasmic Reticulum Membrane]
4. LPA(14:0/0:0) + Tetradecanoyl-CoA => Coenzyme A + PA(14:0/14:0); enzyme: 1-acyl-sn-glycerol-3-phosphate acyltransferase alpha (AGPAT1)
5. PA(14:0/14:0) + Water => DG(14:0/14:0/0:0) + Phosphate; enzyme: Lipin 1 (LPIN1)
6. DG(14:0/14:0/0:0) + Osbondoyl-CoA => Coenzyme A + TG(14:0/14:0/22:5(4Z,7Z,10Z,13Z,16Z)); enzyme: Diacylglycerol O-acyltransferase 1 (DGAT1)

Linked pathways
Glycolysis via Dihydroxyacetone phosphate

Proteins
Glycerol-3-phosphate dehydrogenase [NAD(+)], cytoplasmic (GPD1, Q5EA88); Dihydroxyacetone phosphate acyltransferase (GNPAT, A4IF87); Lipin 1 (LPIN1, E1BPE8); Diacylglycerol O-acyltransferase 1 (DGAT1, Q8MK44); 1-acyl-sn-glycerol-3-phosphate acyltransferase alpha (AGPAT1, Q95JH2)

Metabolites
Coenzyme A; DG(14:0/14:0/0:0); Dihydroxyacetone phosphate; Glycerol 3-phosphate; Hydrogen Ion; LPA(14:0/0:0); NAD; NADH; Osbondoyl-CoA; PA(14:0/14:0); Phosphate; TG(14:0/14:0/22:5(4Z,7Z,10Z,13Z,16Z)); Tetradecanoyl-CoA; Water

Description
A triglyceride (TG, triacylglycerol, TAG, or triacylglyceride) is an ester derived from glycerol and three fatty acids. Triglycerides are the main constituents of body fat in humans and other animals, as well as vegetable fat. They are also present in the blood to enable the bidirectional transference of adipose fat and blood glucose from the liver, and are a major component of human skin oils (Wikipedia). De novo biosynthesis of triglycerides is also known as the phosphatidic acid pathway, and it is mainly associated with the liver and adipose tissue. All membrane-localized enzymes are coloured dark green in the image. First, dihydroxyacetone phosphate (or glycerone phosphate) from glycolysis is used by the cytosolic enzyme glycerol-3-phosphate dehydrogenase [NAD(+)] to synthesize sn-glycerol 3-phosphate. Second, the mitochondrial outer membrane enzyme glycerol-3-phosphate acyltransferase esterifies an acyl-group to the sn-1 position of sn-glycerol 3-phosphate to form 1-acyl-sn-glycerol 3-phosphate (lysophosphatidic acid or LPA). The next three steps are localized to the endoplasmic reticulum membrane. The enzyme 1-acyl-sn-glycerol-3-phosphate acyltransferase converts LPA into phosphatidic acid (1,2-diacyl-sn-glycerol 3-phosphate) by esterifying an acyl-group to the sn-2 position of the glycerol backbone. Next, magnesium-dependent phosphatidate phosphatase catalyzes the conversion of phosphatidic acid into diacylglycerol. Last, the enzyme diacylglycerol O-acyltransferase synthesizes triacylglycerol from diacylglycerol and a fatty acyl-CoA.